A KEGG organism pathway
Organism: Salimicrobium jeotgali (Prokaryotes > Bacteria > Bacilli > Salimicrobium) (part 1 of 2)
The steps and any description are KEGG's general ones. This genome's genes are matched to them by orthology.

[Reaction sequence 1 (genes listed for only part of it)]
Step 1: Oxaloacetate + Propanoyl-CoA <=> 2-Methylcitrate. 2-Methylcitrate + CoA <=> Propanoyl-CoA + Oxaloacetate + H2O (R00931, EC 2.3.3.5). Catalysed by 2-methylcitrate synthase: AAV35_004680.
Step 2: 2-Methylcitrate <=> 2-Methyl-trans-aconitate. Reaction R11263. No gene is listed for this step.
Step 3: 2-Methyl-trans-aconitate <=> (Z)-But-2-ene-1,2,3-tricarboxylate. Reaction R11264. No gene is listed for this step.
  Alternative to steps 2-3: 2-Methylcitrate <=> (Z)-But-2-ene-1,2,3-tricarboxylate. 2-Methylcitrate <=> (Z)-But-2-ene-1,2,3-tricarboxylate + H2O (R04424, EC 4.2.1.79). Catalysed by 2-methylcitrate dehydratase: AAV35_003760.
Step 4: (Z)-But-2-ene-1,2,3-tricarboxylate <=> (2S,3R)-3-Hydroxybutane-1,2,3-tricarboxylate. (2S,3R)-3-Hydroxybutane-1,2,3-tricarboxylate <=> (Z)-But-2-ene-1,2,3-tricarboxylate + H2O (R04425, EC 4.2.1.99). Catalysed by aconitate hydratase A / 2-methylisocitrate dehydratase: AAV35_001650, AAV35_006655.
Step 5: (2S,3R)-3-Hydroxybutane-1,2,3-tricarboxylate <=> Succinate. (2S,3R)-3-Hydroxybutane-1,2,3-tricarboxylate <=> Pyruvate + Succinate (R00409, EC 4.1.3.30). Catalysed by isocitrate/methylisocitrate lyase: AAV35_007955; methylisocitrate lyase: AAV35_003755.
Step 6: Succinate <=> Fumarate. Quinone + Succinate <=> Hydroquinone + Fumarate (R02164, EC 1.3.5.1). Catalysed by succinate dehydrogenase flavoprotein subunit: AAV35_004880; succinate dehydrogenase iron-sulfur subunit: AAV35_004885; succinate dehydrogenase cytochrome b subunit: AAV35_004875.
Step 7: Fumarate <=> (S)-Malate. (S)-Malate <=> Fumarate + H2O (R01082, EC 4.2.1.2). Catalysed by fumarate hydratase, class II: AAV35_009620.
Step 8: (S)-Malate <=> Oxaloacetate. (S)-Malate + NAD+ <=> Oxaloacetate + NADH + H+ (R00342, EC 1.1.1.37). Catalysed by malate dehydrogenase: AAV35_004690. Alternatively: (S)-Malate + Quinone <=> Oxaloacetate + Hydroquinone (R00361, EC 1.1.5.4). Catalysed by malate dehydrogenase (quinone): AAV35_000845, AAV35_008940.

[Reaction sequence 2]
Step 1: L-Aspartate <=> 4-Phospho-L-aspartate. ATP + L-Aspartate <=> ADP + 4-Phospho-L-aspartate (R00480, EC 2.7.2.4). Catalysed by aspartate kinase: AAV35_005775, AAV35_006850.
Step 2: 4-Phospho-L-aspartate <=> L-Aspartate 4-semialdehyde. L-Aspartate 4-semialdehyde + Orthophosphate + NADP+ <=> 4-Phospho-L-aspartate + NADPH + H+ (R02291, EC 1.2.1.11). Catalysed by aspartate-semialdehyde dehydrogenase: AAV35_006855.
Step 3: L-Aspartate 4-semialdehyde <=> L-2,4-Diaminobutanoate. L-Glutamate + L-Aspartate 4-semialdehyde <=> 2-Oxoglutarate + L-2,4-Diaminobutanoate (R06977, EC 2.6.1.76). Catalysed by diaminobutyrate-2-oxoglutarate transaminase: AAV35_008030.
Step 4: L-2,4-Diaminobutanoate <=> N(gamma)-Acetyldiaminobutyrate. L-2,4-Diaminobutanoate + Acetyl-CoA <=> N(gamma)-Acetyldiaminobutyrate + CoA (R06978, EC 2.3.1.178). Catalysed by L-2,4-diaminobutyric acid acetyltransferase: AAV35_008025.
Step 5: N(gamma)-Acetyldiaminobutyrate <=> Ectoine. N(gamma)-Acetyldiaminobutyrate <=> H2O + Ectoine (R06979, EC 4.2.1.108). Catalysed by L-ectoine synthase: ectC (AAV35_008035).

[Reaction sequence 3 (genes listed for only part of it)]
Step 1: D-Fructose 6-phosphate + D-Glyceraldehyde 3-phosphate <=> D-Erythrose 4-phosphate + D-Xylulose 5-phosphate (R01067, EC 2.2.1.1). Catalysed by transketolase: AAV35_006690.
Step 2: D-Erythrose 4-phosphate + D-Fructose 6-phosphate <=> Sedoheptulose 7-phosphate + D-Glyceraldehyde 3-phosphate. Sedoheptulose 7-phosphate + D-Glyceraldehyde 3-phosphate <=> D-Erythrose 4-phosphate + D-Fructose 6-phosphate (R08575, EC 2.2.1.2). Catalysed by transaldolase: AAV35_002195.
Step 3: Sedoheptulose 7-phosphate + D-Glyceraldehyde 3-phosphate <=> D-Ribose 5-phosphate + D-Xylulose 5-phosphate (R01641, EC 2.2.1.1). Catalysed by transketolase: AAV35_006690.
Step 4: D-Xylulose 5-phosphate <=> D-Ribulose 5-phosphate. D-Ribulose 5-phosphate <=> D-Xylulose 5-phosphate (R01529, EC 5.1.3.1). Catalysed by ribulose-phosphate 3-epimerase: AAV35_007305.
Step 5: D-Ribulose 5-phosphate <=> D-Ribose 5-phosphate. Reaction R01056. No gene is listed for this step.

[Reaction sequence 4]
Step 1: Acetyl-CoA <=> Acetyl phosphate. Acetyl-CoA + Orthophosphate <=> CoA + Acetyl phosphate (R00230, EC 2.3.1.8). Catalysed by phosphate acetyltransferase: AAV35_002090.
Step 2: Acetyl phosphate <=> Acetate. ATP + Acetate <=> ADP + Acetyl phosphate (R00315, EC 2.7.2.1). Catalysed by acetate kinase: AAV35_004580.

[Reaction sequence 5 (genes listed for only part of it)]
Step 1: D-Fructose 6-phosphate <=> D-arabino-Hex-3-ulose 6-phosphate. D-arabino-Hex-3-ulose 6-phosphate <=> D-Fructose 6-phosphate (R05339, EC 5.3.1.27). Catalysed by 6-phospho-3-hexuloisomerase: AAV35_011125.
Step 2: D-arabino-Hex-3-ulose 6-phosphate <=> D-Ribulose 5-phosphate. D-Ribulose 5-phosphate + Formaldehyde <=> D-arabino-Hex-3-ulose 6-phosphate (R05338, EC 4.1.2.43). Catalysed by 3-hexulose-6-phosphate synthase: AAV35_011130.
Step 3: D-Ribulose 5-phosphate <=> D-Ribose 5-phosphate. Reaction R01056. No gene is listed for this step.

[Reaction sequence 6 (genes listed for only part of it)]
Step 1: CO2 + D-Ribulose 1,5-bisphosphate <=> 3-Phospho-D-glycerate. Reaction R00024. No gene is listed for this step.
Step 2: 3-Phospho-D-glycerate <=> 3-Phospho-D-glyceroyl phosphate. ATP + 3-Phospho-D-glycerate <=> ADP + 3-Phospho-D-glyceroyl phosphate (R01512, EC 2.7.2.3). Catalysed by phosphoglycerate kinase: AAV35_003510.
Step 3: 3-Phospho-D-glyceroyl phosphate <=> D-Glyceraldehyde 3-phosphate. D-Glyceraldehyde 3-phosphate + Orthophosphate + NAD+ <=> 3-Phospho-D-glyceroyl phosphate + NADH + H+ (R01061, EC 1.2.1.12, 1.2.1.59). Catalysed by glyceraldehyde 3-phosphate dehydrogenase (phosphorylating): AAV35_003505; glyceraldehyde-3-phosphate dehydrogenase (NAD(P)+) (phosphorylating): AAV35_004725. Alternatively: D-Glyceraldehyde 3-phosphate + Orthophosphate + NADP+ <=> 3-Phospho-D-glyceroyl phosphate + NADPH + H+ (R01063, EC 1.2.1.59). Catalysed by glyceraldehyde-3-phosphate dehydrogenase (NAD(P)+) (phosphorylating): AAV35_004725.
Step 4: D-Glyceraldehyde 3-phosphate <=> Glycerone phosphate (R01015, EC 5.3.1.1). Catalysed by triosephosphate isomerase (TIM): AAV35_003515.
Step 5: D-Glyceraldehyde 3-phosphate + Glycerone phosphate <=> D-Fructose 1,6-bisphosphate. D-Fructose 1,6-bisphosphate <=> Glycerone phosphate + D-Glyceraldehyde 3-phosphate (R01068, EC 4.1.2.13). Catalysed by fructose-bisphosphate aldolase, class I: AAV35_000850.
Step 6: D-Fructose 1,6-bisphosphate <=> D-Fructose 6-phosphate. D-Fructose 1,6-bisphosphate + H2O <=> D-Fructose 6-phosphate + Orthophosphate (R00762, EC 3.1.3.11). Catalysed by fructose-1,6-bisphosphatase III: AAV35_000800.
Step 7: D-Fructose 6-phosphate + D-Glyceraldehyde 3-phosphate <=> D-Erythrose 4-phosphate + D-Xylulose 5-phosphate. Reaction R01067 (AAV35_006690), as in step 1 of reaction sequence 3.
Step 8: D-Erythrose 4-phosphate + Glycerone phosphate <=> Sedoheptulose 1,7-bisphosphate. Sedoheptulose 1,7-bisphosphate <=> Glycerone phosphate + D-Erythrose 4-phosphate (R01829, EC 4.1.2.13). Catalysed by fructose-bisphosphate aldolase, class I: AAV35_000850.
Step 9: From the product of step 7: D-Erythrose 4-phosphate + D-Fructose 6-phosphate <=> Sedoheptulose 7-phosphate + D-Glyceraldehyde 3-phosphate. Reaction R08575 (AAV35_002195), as in step 2 of reaction sequence 3.
Step 10: From the product of step 8: Sedoheptulose 1,7-bisphosphate <=> Sedoheptulose 7-phosphate. Reaction R01845. No gene is listed for this step.
Step 11: Sedoheptulose 7-phosphate + D-Glyceraldehyde 3-phosphate <=> D-Ribose 5-phosphate + D-Xylulose 5-phosphate. Reaction R01641 (AAV35_006690), as in step 3 of reaction sequence 3.
Step 12: D-Ribose 5-phosphate <=> D-Ribulose 5-phosphate. Reaction R01056. No gene is listed for this step.
Step 13: From the product of step 11: D-Xylulose 5-phosphate <=> D-Ribulose 5-phosphate. Reaction R01529 (AAV35_007305), as in step 4 of reaction sequence 3.
Step 14: D-Ribulose 5-phosphate <=> D-Ribulose 1,5-bisphosphate. Reaction R01523. No gene is listed for this step.

[Reaction sequence 7 (genes listed for only part of it)]
Step 1: beta-D-Glucose 6-phosphate <=> D-Glucono-1,5-lactone 6-phosphate. beta-D-Glucose 6-phosphate + NADP+ <=> D-Glucono-1,5-lactone 6-phosphate + NADPH + H+ (R02736, EC 1.1.1.363, 1.1.1.49). Catalysed by glucose-6-phosphate 1-dehydrogenase: AAV35_008745. Alternatively: beta-D-Glucose 6-phosphate + NAD+ <=> D-Glucono-1,5-lactone 6-phosphate + NADH + H+ (R10907, EC 1.1.1.363). Catalysed by glucose-6-phosphate 1-dehydrogenase: AAV35_008745.
Step 2: D-Glucono-1,5-lactone 6-phosphate <=> 6-Phospho-D-gluconate. Reaction R02035. No gene is listed for this step.
Step 3: 6-Phospho-D-gluconate <=> D-Ribulose 5-phosphate. 6-Phospho-D-gluconate + NADP+ <=> D-Ribulose 5-phosphate + CO2 + NADPH + H+ (R01528, EC 1.1.1.44). Catalysed by 6-phosphogluconate dehydrogenase: AAV35_008075. Alternatively: 6-Phospho-D-gluconate + NAD+ <=> D-Ribulose 5-phosphate + CO2 + NADH + H+ (R10221, EC 1.1.1.343). Catalysed by 6-phosphogluconate dehydrogenase: AAV35_008075.
Step 4: D-Ribulose 5-phosphate <=> D-Xylulose 5-phosphate. Reaction R01529 (AAV35_007305), as in step 4 of reaction sequence 3.
Step 5: From the product of step 3: D-Ribulose 5-phosphate <=> D-Ribose 5-phosphate. Reaction R01056. No gene is listed for this step.
Step 6: D-Ribose 5-phosphate + D-Xylulose 5-phosphate <=> Sedoheptulose 7-phosphate + D-Glyceraldehyde 3-phosphate. Reaction R01641 (AAV35_006690), as in step 3 of reaction sequence 3.
Step 7: Sedoheptulose 7-phosphate + D-Glyceraldehyde 3-phosphate <=> D-Erythrose 4-phosphate + D-Fructose 6-phosphate. Reaction R08575 (AAV35_002195), as in step 2 of reaction sequence 3.
Step 8: D-Erythrose 4-phosphate + D-Xylulose 5-phosphate <=> D-Fructose 6-phosphate + D-Glyceraldehyde 3-phosphate. Reaction R01067 (AAV35_006690), as in step 1 of reaction sequence 3.
Step 9: D-Fructose 6-phosphate <=> alpha-D-Glucose 6-phosphate. alpha-D-Glucose 6-phosphate <=> D-Fructose 6-phosphate (R13199, EC 5.3.1.9). Catalysed by glucose-6-phosphate isomerase: AAV35_004015.
Step 10: alpha-D-Glucose 6-phosphate <=> beta-D-Glucose 6-phosphate (R02739, EC 5.3.1.9). Catalysed by glucose-6-phosphate isomerase: AAV35_004015.

[Reaction sequence 8 (genes listed for only part of it)]
Step 1: Acetyl-CoA <=> Pyruvate. Reaction R01196 or R10866. No gene is listed for this step.
Step 2: Pyruvate <=> Phosphoenolpyruvate. ATP + Pyruvate + Orthophosphate <=> AMP + Phosphoenolpyruvate + Diphosphate (R00206, EC 2.7.9.1). Catalysed by pyruvate, orthophosphate dikinase: AAV35_008910.
Step 3: Phosphoenolpyruvate <=> Oxaloacetate. Orthophosphate + Oxaloacetate <=> H2O + Phosphoenolpyruvate + CO2 (R00345, EC 4.1.1.31). Catalysed by phosphoenolpyruvate carboxylase: AAV35_010360.
  Alternative to steps 2-3: Pyruvate <=> Oxaloacetate. ATP + Pyruvate + HCO3- <=> ADP + Orthophosphate + Oxaloacetate (R00344, EC 6.4.1.1). Catalysed by pyruvate carboxylase: AAV35_007615.
Step 4: Oxaloacetate <=> (S)-Malate. Reaction R00342 (AAV35_004690), as in step 8 of reaction sequence 1.
Step 5: (S)-Malate <=> Fumarate. Reaction R01082 (AAV35_009620), as in step 7 of reaction sequence 1.
Step 6: Fumarate <=> Succinate. Reaction R02164 (AAV35_004880, AAV35_004885, AAV35_004875), as in step 6 of reaction sequence 1.
Step 7: Succinate <=> Succinyl-CoA. ATP + Succinate + CoA <=> ADP + Orthophosphate + Succinyl-CoA (R00405, EC 6.2.1.5). Catalysed by succinyl-CoA synthetase alpha subunit: AAV35_007135; succinyl-CoA synthetase beta subunit: AAV35_007140.
Step 8: Succinyl-CoA <=> 2-Oxoglutarate. Reaction R01197. No gene is listed for this step.
Step 9: 2-Oxoglutarate <=> Isocitrate. Isocitrate + NADP+ <=> 2-Oxoglutarate + CO2 + NADPH + H+ (R00267, EC 1.1.1.42). Catalysed by isocitrate dehydrogenase: AAV35_004685.
Step 10: Isocitrate <=> cis-Aconitate. Isocitrate <=> cis-Aconitate + H2O (R01900, EC 4.2.1.3). Catalysed by aconitate hydratase A / 2-methylisocitrate dehydratase: AAV35_001650, AAV35_006655.
Step 11: cis-Aconitate <=> Citrate. Citrate <=> cis-Aconitate + H2O (R01325, EC 4.2.1.3). Catalysed by aconitate hydratase A / 2-methylisocitrate dehydratase: AAV35_001650, AAV35_006655.
Step 12: Citrate <=> (3S)-Citryl-CoA. Reaction R01322. No gene is listed for this step.
Step 13: (3S)-Citryl-CoA <=> Oxaloacetate + Acetyl-CoA. Reaction R00354. No gene is listed for this step.

[Further reactions]
  Acetyl-CoA <=> Malonyl-CoA. ATP + Acetyl-CoA + HCO3- <=> ADP + Orthophosphate + Malonyl-CoA (R00742, EC 6.4.1.2). Catalysed by acetyl-CoA carboxylase, biotin carboxylase subunit: AAV35_005705, AAV35_008580; acetyl-CoA carboxylase carboxyl transferase subunit alpha: AAV35_004655; acetyl-CoA carboxylase carboxyl transferase subunit beta: AAV35_004650; acetyl-CoA carboxylase biotin carboxyl carrier protein: AAV35_005700, AAV35_008575.
  Propenoyl-CoA <=> Propanoyl-CoA. Propanoyl-CoA + NADP+ <=> Propenoyl-CoA + NADPH + H+ (R00919, EC 1.3.1.-). Catalysed by acrylyl-CoA reductase (NADPH): AAV35_010420.
  Propanoyl-CoA <=> (S)-Methylmalonyl-CoA. ATP + Propanoyl-CoA + HCO3- <=> ADP + Orthophosphate + (S)-Methylmalonyl-CoA (R01859, EC 6.4.1.3). Catalysed by propionyl-CoA carboxylase beta subunit: AAV35_005855.
  (R)-Methylmalonyl-CoA <=> Succinyl-CoA (R00833, EC 5.4.99.2). Catalysed by methylmalonyl-CoA mutase, N-terminal domain: AAV35_005845; methylmalonyl-CoA mutase, C-terminal domain: AAV35_005850.
  Crotonoyl-CoA <=> (S)-3-Hydroxybutanoyl-CoA. (S)-3-Hydroxybutanoyl-CoA <=> Crotonoyl-CoA + H2O (R03026, EC 4.2.1.17). Catalysed by enoyl-CoA hydratase: AAV35_004845.
  (S)-3-Hydroxybutanoyl-CoA <=> Acetoacetyl-CoA. (S)-3-Hydroxybutanoyl-CoA + NAD+ <=> Acetoacetyl-CoA + NADH + H+ (R01975, EC 1.1.1.35). Catalysed by 3-hydroxyacyl-CoA dehydrogenase: AAV35_003625.
  Acetoacetyl-CoA <=> Acetyl-CoA. 2 Acetyl-CoA <=> CoA + Acetoacetyl-CoA (R00238, EC 2.3.1.16, 2.3.1.9). Catalysed by acetyl-CoA C-acetyltransferase: AAV35_002145; acetyl-CoA acyltransferase: AAV35_003630, AAV35_012345.
  Catechol <=> 2-Hydroxymuconate semialdehyde. Catechol + Oxygen <=> 2-Hydroxymuconate semialdehyde (R00816, EC 1.13.11.2). Catalysed by catechol 2,3-dioxygenase: AAV35_000790.
  4-Methylcatechol <=> 2-Hydroxy-5-methyl-cis,cis-muconic semialdehyde. 4-Methylcatechol + Oxygen <=> 2-Hydroxy-5-methyl-cis,cis-muconic semialdehyde (R05295, EC 1.13.11.2). Catalysed by catechol 2,3-dioxygenase: AAV35_000790.
  (R)-3-Hydroxybutanoyl-CoA <=> Crotonoyl-CoA. (R)-3-Hydroxybutanoyl-CoA <=> Crotonoyl-CoA + H2O (R03027, EC 4.2.1.55). Catalysed by 3-hydroxybutyryl-CoA dehydratase: AAV35_013940.
  Oxaloacetate + Acetyl-CoA <=> Citrate. Citrate + CoA <=> Acetyl-CoA + H2O + Oxaloacetate (R00351, EC 2.3.3.1, 2.3.3.5). Catalysed by citrate synthase: AAV35_003765; 2-methylcitrate synthase: AAV35_004680.
  Isocitrate <=> Oxalosuccinate. Isocitrate + NADP+ <=> Oxalosuccinate + NADPH + H+ (R01899, EC 1.1.1.42). Catalysed by isocitrate dehydrogenase: AAV35_004685.
  Oxalosuccinate <=> 2-Oxoglutarate. Oxalosuccinate <=> 2-Oxoglutarate + CO2 (R00268, EC 1.1.1.42). Catalysed by isocitrate dehydrogenase: AAV35_004685.
  2-Oxoglutarate <=> L-Glutamate. L-Glutamate + NADP+ + H2O <=> 2-Oxoglutarate + Ammonia + NADPH + H+ (R00248, EC 1.4.1.13, 1.4.1.4). Catalysed by glutamate dehydrogenase (NADP+): AAV35_002805; glutamate synthase (NADPH) large chain: AAV35_009615; glutamate synthase (NADPH) small chain: AAV35_009610.
  Glycine <=> L-Serine. 5,10-Methylenetetrahydrofolate + Glycine + H2O <=> Tetrahydrofolate + L-Serine (R00945, EC 2.1.2.1). Catalysed by glycine hydroxymethyltransferase: AAV35_002245.
  Hydroxypyruvate <=> D-Glycerate. D-Glycerate + NAD+ <=> Hydroxypyruvate + NADH + H+ (R01388, EC 1.1.1.26). Catalysed by glyoxylate reductase: AAV35_003815.
  D-Glycerate <=> 2-Phospho-D-glycerate. D-Glycerate + ATP <=> 2-Phospho-D-glycerate + ADP (R08572, EC 2.7.1.165). Catalysed by glycerate 2-kinase: AAV35_003885.
  2-Phospho-D-glycerate <=> Phosphoenolpyruvate. 2-Phospho-D-glycerate <=> Phosphoenolpyruvate + H2O (R00658, EC 4.2.1.11). Catalysed by enolase 1/2/3: AAV35_003525.
  2-(1,2-Epoxy-1,2-dihydrophenyl)acetyl-CoA <=> 2-Oxepin-2(3H)-ylideneacetyl-CoA (R09837, EC 5.3.3.18). Catalysed by 2-(1,2-epoxy-1,2-dihydrophenyl)acetyl-CoA isomerase: AAV35_009560, AAV35_011590.
  3-Oxo-5,6-dehydrosuberyl-CoA <=> 5-Carboxy-2-pentenoyl-CoA. 3-Oxo-5,6-dehydrosuberyl-CoA + CoA <=> 5-Carboxy-2-pentenoyl-CoA + Acetyl-CoA (R09839, EC 2.3.1.223). Catalysed by 2-(1,2-epoxy-1,2-dihydrophenyl)acetyl-CoA isomerase: AAV35_009560, AAV35_011590.
  (3S)-3-Hydroxyadipyl-CoA <=> 3-Oxoadipyl-CoA. (3S)-3-Hydroxyadipyl-CoA + NAD+ <=> 3-Oxoadipyl-CoA + NADH + H+ (R06941, EC 1.1.1.157). Catalysed by 3-hydroxybutyryl-CoA dehydrogenase: AAV35_002150, AAV35_011600.
  3-Oxoadipyl-CoA <=> Succinyl-CoA. Succinyl-CoA + Acetyl-CoA <=> CoA + 3-Oxoadipyl-CoA (R00829, EC 2.3.1.16). Catalysed by acetyl-CoA acyltransferase: AAV35_003630, AAV35_012345.
  Acetate <=> Acetyl-CoA. ATP + Acetate + CoA <=> AMP + Diphosphate + Acetyl-CoA (R00235, EC 6.2.1.1). Catalysed by acetyl-CoA synthetase: AAV35_008545, AAV35_010170, AAV35_013595.
  10-Formyltetrahydrofolate <=> 5,10-Methenyltetrahydrofolate. 5,10-Methenyltetrahydrofolate + H2O <=> 10-Formyltetrahydrofolate + H+ (R01655, EC 3.5.4.9). Catalysed by methylenetetrahydrofolate dehydrogenase (NADP+) / methenyltetrahydrofolate cyclohydrolase: AAV35_005720.
  5,10-Methenyltetrahydrofolate <=> 5,10-Methylenetetrahydrofolate. 5,10-Methylenetetrahydrofolate + NADP+ <=> 5,10-Methenyltetrahydrofolate + NADPH (R01220, EC 1.5.1.5). Catalysed by methylenetetrahydrofolate dehydrogenase (NADP+) / methenyltetrahydrofolate cyclohydrolase: AAV35_005720.
  (2R)-O-Phospho-3-sulfolactate <=> (2R)-3-Sulfolactate. (2R)-O-Phospho-3-sulfolactate + H2O <=> (2R)-3-Sulfolactate + Orthophosphate (R05789, EC 3.1.3.71). Catalysed by 2-phosphosulfolactate phosphatase: AAV35_011610.
  (2R)-3-Sulfolactate <=> 3-Sulfopyruvate. (2R)-3-Sulfolactate + NAD+ <=> 3-Sulfopyruvate + NADH + H+ (R07136, EC 1.1.1.37). Catalysed by malate dehydrogenase: AAV35_004690.
  D-Fructose 6-phosphate <=> D-Fructose 1,6-bisphosphate. ATP + D-Fructose 6-phosphate <=> ADP + D-Fructose 1,6-bisphosphate (R00756, EC 2.7.1.11). Catalysed by 6-phosphofructokinase 1: AAV35_004660.
  Oxaloacetate <=> Phosphoenolpyruvate. ATP + Oxaloacetate <=> ADP + Phosphoenolpyruvate + CO2 (R00341, EC 4.1.1.49). Catalysed by phosphoenolpyruvate carboxykinase (ATP): AAV35_004090.
  Ectoine <=> N(alpha)-Acetyl-L-2,4-diaminobutyrate. Ectoine + H2O <=> N(alpha)-Acetyl-L-2,4-diaminobutyrate (R09800, EC 3.5.4.44). Catalysed by ectoine hydrolase: AAV35_007875.
  Acetaldehyde <=> Acetate. Acetaldehyde + NAD+ + H2O <=> Acetate + NADH + H+ (R00710, EC 1.2.1.3). Catalysed by aldehyde dehydrogenase (NAD+): AAV35_005870, AAV35_010790.

This pathway is Microbial metabolism in diverse environments - Salimicrobium jeotgali.
KEGG pathway sje01120
Class: Pathway map
